11172 (SBRG/Pseudomonas_putida_GEMs): Cofactor and Prosthetic Group Biosynthesis, Porphyrin and Chlorophyll Metabolism
Organism: an organism or community that the file does not name
3 reactions and 3 genes.
The model file names no subsystems; reactions are grouped by the subsystem or pathway that their identifiers have in BiGG, VMH, KEGG or MetaCyc, so a group may be only a fragment of its pathway.

- Reduced FMN + H2O + O2 → 5,6-Dimethylbenzimidazole + 1,2-Dioxopropanoic acid + D-Erythrose 4-phosphate + Urea in the cytosol. cobalamin biosynthesis, encoded by PP_1674.
- 2 ATP + 2 L-Glutamine + H2O + Hydrogenobyrinate → 2 ADP + 2 L-Glutamate + 2 H+ + Hydrogenobyrinate a,c diamide + Diphosphate in the cytosol. hydrogenobyrinic acid a c diamide synthase glutamine hydrolysing, encoded by PP_1673.
- ATP + Co2+ + H2O + Hydrogenobyrinate a,c diamide → ADP + Cob(II)yrinate a,c diamide + 2 H+ + Phosphate in the cytosol. cobaltochelatase (EC 6.6.1.2), encoded by PP_3507.

Genes: PP_1674, PP_3507, PP_1673